photorespiration in an organism or community that the file does not name
Subsystem of ViNE_precursor (diCenzo-GC/ViNE_Reconstruction), a genome-scale metabolic model of an organism or community that the file does not name. It holds 61 reactions and 152 genes.

1. glycerate dehydrogenase (Leave_GLYCERATE-DEHYDROGENASE-RXN_C)
   Leave_PROTON + Leave_NADH + Leave_OH-PYR -> Leave_NAD + Leave_GLYCERATE  (C)
   Genes: Leave_MtrunA17Chr4g0004711

2. RXN-961 (Leave_RXN-961_H)
   Leave_OXYGEN-MOLECULE + Leave_D-RIBULOSE-15-P2 -> 2 Leave_PROTON + Leave_G3P + Leave_CPD-67  (H)
   Genes: Leave_MtrunA17Chr7g0215381 or Leave_MtrunA17Chr7g0215421 or Leave_MtrunA17Chr7g0215431 or Leave_MtrunA17Chr4g0072241 or Leave_MtrunA17Chr6g0457461 or Leave_MtrunA17Chr7g0276021 or Leave_MtrunA17Chr7g0246961 or Leave_MtrunA17Chr4g0016361 or Leave_MtrunA17Chr6g0457471 or Leave_MtrunA17Chr6g0470731 or Leave_MtrunA17Chr5R0187960 or Leave_MtrunA17Chr1g0213131 or Leave_MtrunA17Chr1g0213141

3. phosphoglycolate phosphatase (Leave_GPH-RXN_H)
   Leave_WATER + Leave_CPD-67 -> Leave_Pi + Leave_GLYCOLLATE  (H)
   Genes: Leave_MtrunA17Chr7g0256641 or Leave_MtrunA17Chr7g0249651 or Leave_MtrunA17Chr2g0290701 or Leave_MtrunA17Chr7g0249081 or Leave_MtrunA17Chr1g0186031

4. glycerate dehydrogenase (Leave_GLYCERATE-DEHYDROGENASE-RXN_H)
   Leave_PROTON + Leave_NADH + Leave_OH-PYR -> Leave_NAD + Leave_GLYCERATE  (H)
   Genes: Leave_MtrunA17Chr4g0004711

5. glycine transaminase (Leave_GLYCINE-AMINOTRANSFERASE-RXN_M)
   Leave_GLYOX + Leave_GLT -> Leave_2-KETOGLUTARATE + Leave_GLY  (M)
   Genes: Leave_MtrunA17Chr8g0382871

6. glycine transaminase (Leave_GLYCINE-AMINOTRANSFERASE-RXN_X)
   Leave_GLT + Leave_GLYOX -> Leave_2-KETOGLUTARATE + Leave_GLY  (compartment X)
   Genes: Leave_MtrunA17Chr8g0382871

7. serine—glyoxylate transaminase (Leave_SERINE-GLYOXYLATE-AMINOTRANSFERASE-RXN_X)
   Leave_GLYOX + Leave_SER -> Leave_GLY + Leave_OH-PYR  (compartment X)
   Genes: Leave_MtrunA17Chr3g0095111

8. glycerate dehydrogenase (Leave_GLYCERATE-DEHYDROGENASE-RXN_X)
   Leave_PROTON + Leave_NADH + Leave_OH-PYR -> Leave_GLYCERATE + Leave_NAD  (compartment X)

9. glycerate dehydrogenase (Root_GLYCERATE-DEHYDROGENASE-RXN_C)
   Root_PROTON + Root_NADH + Root_OH-PYR -> Root_NAD + Root_GLYCERATE  (C)
   Genes: Root_MtrunA17Chr4g0004711

10. RXN-961 (Root_RXN-961_H)
   Root_OXYGEN-MOLECULE + Root_D-RIBULOSE-15-P2 -> 2 Root_PROTON + Root_G3P + Root_CPD-67  (H)
   Genes: Root_MtrunA17Chr7g0215381 or Root_MtrunA17Chr7g0215421 or Root_MtrunA17Chr7g0215431 or Root_MtrunA17Chr4g0072241 or Root_MtrunA17Chr6g0457461 or Root_MtrunA17Chr7g0276021 or Root_MtrunA17Chr7g0246961 or Root_MtrunA17Chr4g0016361 or Root_MtrunA17Chr6g0457471 or Root_MtrunA17Chr6g0470731 or Root_MtrunA17Chr5R0187960 or Root_MtrunA17Chr1g0213131 or Root_MtrunA17Chr1g0213141

11. phosphoglycolate phosphatase (Root_GPH-RXN_H)
   Root_WATER + Root_CPD-67 -> Root_Pi + Root_GLYCOLLATE  (H)
   Genes: Root_MtrunA17Chr7g0256641 or Root_MtrunA17Chr7g0249651 or Root_MtrunA17Chr2g0290701 or Root_MtrunA17Chr7g0249081 or Root_MtrunA17Chr1g0186031

12. glycerate dehydrogenase (Root_GLYCERATE-DEHYDROGENASE-RXN_H)
   Root_PROTON + Root_NADH + Root_OH-PYR -> Root_NAD + Root_GLYCERATE  (H)
   Genes: Root_MtrunA17Chr4g0004711

13. glycine transaminase (Root_GLYCINE-AMINOTRANSFERASE-RXN_M)
   Root_GLYOX + Root_GLT -> Root_2-KETOGLUTARATE + Root_GLY  (M)
   Genes: Root_MtrunA17Chr8g0382871

14. glycine transaminase (Root_GLYCINE-AMINOTRANSFERASE-RXN_X)
   Root_GLT + Root_GLYOX -> Root_2-KETOGLUTARATE + Root_GLY  (compartment X)
   Genes: Root_MtrunA17Chr8g0382871

15. serine—glyoxylate transaminase (Root_SERINE-GLYOXYLATE-AMINOTRANSFERASE-RXN_X)
   Root_GLYOX + Root_SER -> Root_GLY + Root_OH-PYR  (compartment X)
   Genes: Root_MtrunA17Chr3g0095111

16. glycerate dehydrogenase (Root_GLYCERATE-DEHYDROGENASE-RXN_X)
   Root_PROTON + Root_NADH + Root_OH-PYR -> Root_GLYCERATE + Root_NAD  (compartment X)

17. glycerate dehydrogenase (NoduleI_GLYCERATE-DEHYDROGENASE-RXN_C)
   NoduleI_PROTON + NoduleI_NADH + NoduleI_OH-PYR -> NoduleI_NAD + NoduleI_GLYCERATE  (C)
   Genes: NoduleI_MtrunA17Chr4g0004711

18. RXN-961 (NoduleI_RXN-961_H)
   NoduleI_OXYGEN-MOLECULE + NoduleI_D-RIBULOSE-15-P2 -> 2 NoduleI_PROTON + NoduleI_G3P + NoduleI_CPD-67  (H)
   Genes: NoduleI_MtrunA17Chr7g0215381 or NoduleI_MtrunA17Chr7g0215421 or NoduleI_MtrunA17Chr7g0215431 or NoduleI_MtrunA17Chr4g0072241 or NoduleI_MtrunA17Chr6g0457461 or NoduleI_MtrunA17Chr7g0276021 or NoduleI_MtrunA17Chr7g0246961 or NoduleI_MtrunA17Chr4g0016361 or NoduleI_MtrunA17Chr6g0457471 or NoduleI_MtrunA17Chr6g0470731 or NoduleI_MtrunA17Chr5R0187960 or NoduleI_MtrunA17Chr1g0213131 or NoduleI_MtrunA17Chr1g0213141

19. phosphoglycolate phosphatase (NoduleI_GPH-RXN_H)
   NoduleI_WATER + NoduleI_CPD-67 -> NoduleI_Pi + NoduleI_GLYCOLLATE  (H)
   Genes: NoduleI_MtrunA17Chr7g0256641 or NoduleI_MtrunA17Chr7g0249651 or NoduleI_MtrunA17Chr2g0290701 or NoduleI_MtrunA17Chr7g0249081 or NoduleI_MtrunA17Chr1g0186031

20. glycerate dehydrogenase (NoduleI_GLYCERATE-DEHYDROGENASE-RXN_H)
   NoduleI_PROTON + NoduleI_NADH + NoduleI_OH-PYR -> NoduleI_GLYCERATE + NoduleI_NAD  (H)
   Genes: NoduleI_MtrunA17Chr4g0004711

21. glycerate kinase (NoduleI_GLY3KIN-RXN_H)
   NoduleI_ATP + NoduleI_GLYCERATE -> NoduleI_PROTON + NoduleI_G3P + NoduleI_ADP  (H)
   Genes: NoduleI_MtrunA17Chr2g0332161

22. glycine transaminase (NoduleI_GLYCINE-AMINOTRANSFERASE-RXN_M)
   NoduleI_GLT + NoduleI_GLYOX -> NoduleI_2-KETOGLUTARATE + NoduleI_GLY  (M)
   Genes: NoduleI_MtrunA17Chr8g0382871

23. glycine transaminase (NoduleI_GLYCINE-AMINOTRANSFERASE-RXN_X)
   NoduleI_GLT + NoduleI_GLYOX -> NoduleI_2-KETOGLUTARATE + NoduleI_GLY  (compartment X)
   Genes: NoduleI_MtrunA17Chr8g0382871

24. serine—glyoxylate transaminase (NoduleI_SERINE-GLYOXYLATE-AMINOTRANSFERASE-RXN_X)
   NoduleI_GLYOX + NoduleI_SER -> NoduleI_GLY + NoduleI_OH-PYR  (compartment X)
   Genes: NoduleI_MtrunA17Chr3g0095111

25. glycerate dehydrogenase (NoduleI_GLYCERATE-DEHYDROGENASE-RXN_X)
   NoduleI_PROTON + NoduleI_NADH + NoduleI_OH-PYR -> NoduleI_GLYCERATE + NoduleI_NAD  (compartment X)

26. glycerate dehydrogenase (NoduleIId_GLYCERATE-DEHYDROGENASE-RXN_C)
   NoduleIId_PROTON + NoduleIId_NADH + NoduleIId_OH-PYR -> NoduleIId_NAD + NoduleIId_GLYCERATE  (C)
   Genes: NoduleIId_MtrunA17Chr4g0004711

27. RXN-961 (NoduleIId_RXN-961_H)
   NoduleIId_OXYGEN-MOLECULE + NoduleIId_D-RIBULOSE-15-P2 -> 2 NoduleIId_PROTON + NoduleIId_G3P + NoduleIId_CPD-67  (H)
   Genes: NoduleIId_MtrunA17Chr7g0215381 or NoduleIId_MtrunA17Chr7g0215421 or NoduleIId_MtrunA17Chr7g0215431 or NoduleIId_MtrunA17Chr4g0072241 or NoduleIId_MtrunA17Chr6g0457461 or NoduleIId_MtrunA17Chr7g0276021 or NoduleIId_MtrunA17Chr7g0246961 or NoduleIId_MtrunA17Chr4g0016361 or NoduleIId_MtrunA17Chr6g0457471 or NoduleIId_MtrunA17Chr6g0470731 or NoduleIId_MtrunA17Chr5R0187960 or NoduleIId_MtrunA17Chr1g0213131 or NoduleIId_MtrunA17Chr1g0213141

28. phosphoglycolate phosphatase (NoduleIId_GPH-RXN_H)
   NoduleIId_WATER + NoduleIId_CPD-67 -> NoduleIId_Pi + NoduleIId_GLYCOLLATE  (H)
   Genes: NoduleIId_MtrunA17Chr7g0256641 or NoduleIId_MtrunA17Chr7g0249651 or NoduleIId_MtrunA17Chr2g0290701 or NoduleIId_MtrunA17Chr7g0249081 or NoduleIId_MtrunA17Chr1g0186031

29. glycerate dehydrogenase (NoduleIId_GLYCERATE-DEHYDROGENASE-RXN_H)
   NoduleIId_PROTON + NoduleIId_NADH + NoduleIId_OH-PYR -> NoduleIId_GLYCERATE + NoduleIId_NAD  (H)
   Genes: NoduleIId_MtrunA17Chr4g0004711

30. glycerate kinase (NoduleIId_GLY3KIN-RXN_H)
   NoduleIId_ATP + NoduleIId_GLYCERATE -> NoduleIId_PROTON + NoduleIId_G3P + NoduleIId_ADP  (H)
   Genes: NoduleIId_MtrunA17Chr2g0332161

31. glycine transaminase (NoduleIId_GLYCINE-AMINOTRANSFERASE-RXN_M)
   NoduleIId_GLT + NoduleIId_GLYOX -> NoduleIId_2-KETOGLUTARATE + NoduleIId_GLY  (M)
   Genes: NoduleIId_MtrunA17Chr8g0382871

32. glycine transaminase (NoduleIId_GLYCINE-AMINOTRANSFERASE-RXN_X)
   NoduleIId_GLT + NoduleIId_GLYOX -> NoduleIId_2-KETOGLUTARATE + NoduleIId_GLY  (compartment X)
   Genes: NoduleIId_MtrunA17Chr8g0382871

33. serine—glyoxylate transaminase (NoduleIId_SERINE-GLYOXYLATE-AMINOTRANSFERASE-RXN_X)
   NoduleIId_GLYOX + NoduleIId_SER -> NoduleIId_GLY + NoduleIId_OH-PYR  (compartment X)
   Genes: NoduleIId_MtrunA17Chr3g0095111

34. glycerate dehydrogenase (NoduleIId_GLYCERATE-DEHYDROGENASE-RXN_X)
   NoduleIId_PROTON + NoduleIId_NADH + NoduleIId_OH-PYR -> NoduleIId_GLYCERATE + NoduleIId_NAD  (compartment X)

35. glycerate dehydrogenase (NoduleIIp_GLYCERATE-DEHYDROGENASE-RXN_C)
   NoduleIIp_PROTON + NoduleIIp_NADH + NoduleIIp_OH-PYR -> NoduleIIp_NAD + NoduleIIp_GLYCERATE  (C)
   Genes: NoduleIIp_MtrunA17Chr4g0004711

36. RXN-961 (NoduleIIp_RXN-961_H)
   NoduleIIp_OXYGEN-MOLECULE + NoduleIIp_D-RIBULOSE-15-P2 -> 2 NoduleIIp_PROTON + NoduleIIp_G3P + NoduleIIp_CPD-67  (H)
   Genes: NoduleIIp_MtrunA17Chr7g0215381 or NoduleIIp_MtrunA17Chr7g0215421 or NoduleIIp_MtrunA17Chr7g0215431 or NoduleIIp_MtrunA17Chr4g0072241 or NoduleIIp_MtrunA17Chr6g0457461 or NoduleIIp_MtrunA17Chr7g0276021 or NoduleIIp_MtrunA17Chr7g0246961 or NoduleIIp_MtrunA17Chr4g0016361 or NoduleIIp_MtrunA17Chr6g0457471 or NoduleIIp_MtrunA17Chr6g0470731 or NoduleIIp_MtrunA17Chr5R0187960 or NoduleIIp_MtrunA17Chr1g0213131 or NoduleIIp_MtrunA17Chr1g0213141

37. phosphoglycolate phosphatase (NoduleIIp_GPH-RXN_H)
   NoduleIIp_WATER + NoduleIIp_CPD-67 -> NoduleIIp_Pi + NoduleIIp_GLYCOLLATE  (H)
   Genes: NoduleIIp_MtrunA17Chr7g0256641 or NoduleIIp_MtrunA17Chr7g0249651 or NoduleIIp_MtrunA17Chr2g0290701 or NoduleIIp_MtrunA17Chr7g0249081 or NoduleIIp_MtrunA17Chr1g0186031

38. glycerate dehydrogenase (NoduleIIp_GLYCERATE-DEHYDROGENASE-RXN_H)
   NoduleIIp_PROTON + NoduleIIp_NADH + NoduleIIp_OH-PYR -> NoduleIIp_GLYCERATE + NoduleIIp_NAD  (H)
   Genes: NoduleIIp_MtrunA17Chr4g0004711

39. glycerate kinase (NoduleIIp_GLY3KIN-RXN_H)
   NoduleIIp_ATP + NoduleIIp_GLYCERATE -> NoduleIIp_PROTON + NoduleIIp_G3P + NoduleIIp_ADP  (H)
   Genes: NoduleIIp_MtrunA17Chr2g0332161

40. glycine transaminase (NoduleIIp_GLYCINE-AMINOTRANSFERASE-RXN_M)
   NoduleIIp_GLT + NoduleIIp_GLYOX -> NoduleIIp_2-KETOGLUTARATE + NoduleIIp_GLY  (M)
   Genes: NoduleIIp_MtrunA17Chr8g0382871

41. glycine transaminase (NoduleIIp_GLYCINE-AMINOTRANSFERASE-RXN_X)
   NoduleIIp_GLT + NoduleIIp_GLYOX -> NoduleIIp_2-KETOGLUTARATE + NoduleIIp_GLY  (compartment X)
   Genes: NoduleIIp_MtrunA17Chr8g0382871

42. serine—glyoxylate transaminase (NoduleIIp_SERINE-GLYOXYLATE-AMINOTRANSFERASE-RXN_X)
   NoduleIIp_GLYOX + NoduleIIp_SER -> NoduleIIp_GLY + NoduleIIp_OH-PYR  (compartment X)
   Genes: NoduleIIp_MtrunA17Chr3g0095111

43. glycerate dehydrogenase (NoduleIIp_GLYCERATE-DEHYDROGENASE-RXN_X)
   NoduleIIp_PROTON + NoduleIIp_NADH + NoduleIIp_OH-PYR -> NoduleIIp_GLYCERATE + NoduleIIp_NAD  (compartment X)

44. glycerate dehydrogenase (NoduleIZ_GLYCERATE-DEHYDROGENASE-RXN_C)
   NoduleIZ_PROTON + NoduleIZ_NADH + NoduleIZ_OH-PYR -> NoduleIZ_NAD + NoduleIZ_GLYCERATE  (C)
   Genes: NoduleIZ_MtrunA17Chr4g0004711

45. RXN-961 (NoduleIZ_RXN-961_H)
   NoduleIZ_OXYGEN-MOLECULE + NoduleIZ_D-RIBULOSE-15-P2 -> 2 NoduleIZ_PROTON + NoduleIZ_G3P + NoduleIZ_CPD-67  (H)
   Genes: NoduleIZ_MtrunA17Chr7g0215381 or NoduleIZ_MtrunA17Chr7g0215421 or NoduleIZ_MtrunA17Chr7g0215431 or NoduleIZ_MtrunA17Chr4g0072241 or NoduleIZ_MtrunA17Chr6g0457461 or NoduleIZ_MtrunA17Chr7g0276021 or NoduleIZ_MtrunA17Chr7g0246961 or NoduleIZ_MtrunA17Chr4g0016361 or NoduleIZ_MtrunA17Chr6g0457471 or NoduleIZ_MtrunA17Chr6g0470731 or NoduleIZ_MtrunA17Chr5R0187960 or NoduleIZ_MtrunA17Chr1g0213131 or NoduleIZ_MtrunA17Chr1g0213141

46. phosphoglycolate phosphatase (NoduleIZ_GPH-RXN_H)
   NoduleIZ_WATER + NoduleIZ_CPD-67 -> NoduleIZ_Pi + NoduleIZ_GLYCOLLATE  (H)
   Genes: NoduleIZ_MtrunA17Chr7g0256641 or NoduleIZ_MtrunA17Chr7g0249651 or NoduleIZ_MtrunA17Chr2g0290701 or NoduleIZ_MtrunA17Chr7g0249081 or NoduleIZ_MtrunA17Chr1g0186031

47. glycerate dehydrogenase (NoduleIZ_GLYCERATE-DEHYDROGENASE-RXN_H)
   NoduleIZ_PROTON + NoduleIZ_NADH + NoduleIZ_OH-PYR -> NoduleIZ_GLYCERATE + NoduleIZ_NAD  (H)
   Genes: NoduleIZ_MtrunA17Chr4g0004711

48. glycerate kinase (NoduleIZ_GLY3KIN-RXN_H)
   NoduleIZ_ATP + NoduleIZ_GLYCERATE -> NoduleIZ_PROTON + NoduleIZ_G3P + NoduleIZ_ADP  (H)
   Genes: NoduleIZ_MtrunA17Chr2g0332161

49. glycine transaminase (NoduleIZ_GLYCINE-AMINOTRANSFERASE-RXN_M)
   NoduleIZ_GLT + NoduleIZ_GLYOX -> NoduleIZ_2-KETOGLUTARATE + NoduleIZ_GLY  (M)
   Genes: NoduleIZ_MtrunA17Chr8g0382871

50. glycine transaminase (NoduleIZ_GLYCINE-AMINOTRANSFERASE-RXN_X)
   NoduleIZ_GLT + NoduleIZ_GLYOX -> NoduleIZ_2-KETOGLUTARATE + NoduleIZ_GLY  (compartment X)
   Genes: NoduleIZ_MtrunA17Chr8g0382871

51. serine—glyoxylate transaminase (NoduleIZ_SERINE-GLYOXYLATE-AMINOTRANSFERASE-RXN_X)
   NoduleIZ_GLYOX + NoduleIZ_SER -> NoduleIZ_GLY + NoduleIZ_OH-PYR  (compartment X)
   Genes: NoduleIZ_MtrunA17Chr3g0095111

52. glycerate dehydrogenase (NoduleIZ_GLYCERATE-DEHYDROGENASE-RXN_X)
   NoduleIZ_PROTON + NoduleIZ_NADH + NoduleIZ_OH-PYR -> NoduleIZ_GLYCERATE + NoduleIZ_NAD  (compartment X)

53. glycerate dehydrogenase (NoduleIII_GLYCERATE-DEHYDROGENASE-RXN_C)
   NoduleIII_PROTON + NoduleIII_NADH + NoduleIII_OH-PYR -> NoduleIII_NAD + NoduleIII_GLYCERATE  (C)
   Genes: NoduleIII_MtrunA17Chr4g0004711

54. RXN-961 (NoduleIII_RXN-961_H)
   NoduleIII_OXYGEN-MOLECULE + NoduleIII_D-RIBULOSE-15-P2 -> 2 NoduleIII_PROTON + NoduleIII_G3P + NoduleIII_CPD-67  (H)
   Genes: NoduleIII_MtrunA17Chr7g0215381 or NoduleIII_MtrunA17Chr7g0215421 or NoduleIII_MtrunA17Chr7g0215431 or NoduleIII_MtrunA17Chr4g0072241 or NoduleIII_MtrunA17Chr6g0457461 or NoduleIII_MtrunA17Chr7g0276021 or NoduleIII_MtrunA17Chr7g0246961 or NoduleIII_MtrunA17Chr4g0016361 or NoduleIII_MtrunA17Chr6g0457471 or NoduleIII_MtrunA17Chr6g0470731 or NoduleIII_MtrunA17Chr5R0187960 or NoduleIII_MtrunA17Chr1g0213131 or NoduleIII_MtrunA17Chr1g0213141

55. phosphoglycolate phosphatase (NoduleIII_GPH-RXN_H)
   NoduleIII_WATER + NoduleIII_CPD-67 -> NoduleIII_Pi + NoduleIII_GLYCOLLATE  (H)
   Genes: NoduleIII_MtrunA17Chr7g0256641 or NoduleIII_MtrunA17Chr7g0249651 or NoduleIII_MtrunA17Chr2g0290701 or NoduleIII_MtrunA17Chr7g0249081 or NoduleIII_MtrunA17Chr1g0186031

56. glycerate dehydrogenase (NoduleIII_GLYCERATE-DEHYDROGENASE-RXN_H)
   NoduleIII_PROTON + NoduleIII_NADH + NoduleIII_OH-PYR -> NoduleIII_GLYCERATE + NoduleIII_NAD  (H)
   Genes: NoduleIII_MtrunA17Chr4g0004711

57. glycerate kinase (NoduleIII_GLY3KIN-RXN_H)
   NoduleIII_ATP + NoduleIII_GLYCERATE -> NoduleIII_PROTON + NoduleIII_G3P + NoduleIII_ADP  (H)
   Genes: NoduleIII_MtrunA17Chr2g0332161

58. glycine transaminase (NoduleIII_GLYCINE-AMINOTRANSFERASE-RXN_M)
   NoduleIII_GLT + NoduleIII_GLYOX -> NoduleIII_2-KETOGLUTARATE + NoduleIII_GLY  (M)
   Genes: NoduleIII_MtrunA17Chr8g0382871

59. glycine transaminase (NoduleIII_GLYCINE-AMINOTRANSFERASE-RXN_X)
   NoduleIII_GLT + NoduleIII_GLYOX -> NoduleIII_2-KETOGLUTARATE + NoduleIII_GLY  (compartment X)
   Genes: NoduleIII_MtrunA17Chr8g0382871

60. serine—glyoxylate transaminase (NoduleIII_SERINE-GLYOXYLATE-AMINOTRANSFERASE-RXN_X)
   NoduleIII_GLYOX + NoduleIII_SER -> NoduleIII_GLY + NoduleIII_OH-PYR  (compartment X)
   Genes: NoduleIII_MtrunA17Chr3g0095111

61. glycerate dehydrogenase (NoduleIII_GLYCERATE-DEHYDROGENASE-RXN_X)
   NoduleIII_PROTON + NoduleIII_NADH + NoduleIII_OH-PYR -> NoduleIII_GLYCERATE + NoduleIII_NAD  (compartment X)